SRR9206220.asm1 (Gibbons-Lab/2021_microbiome_course_data): Carbohydrate Metabolism
Organism: an organism or community that the file does not name
8 reactions and 5 genes.
The model file names no subsystems; reactions are grouped by the subsystem or pathway that their identifiers have in BiGG, VMH, KEGG or MetaCyc, so a group may be only a fragment of its pathway.

reaction | equation | compartment | EC | gene rule | PMID
Acetate CoA ligase AMP-forming | Acetate + ATP → Acetyl adenylate + Diphosphate | cytosol | - | k141_1340_3 | -
Acetyl adenylate CoA ligase AMP-forming | Acetyl adenylate + CoA ⇌ Acetyl-CoA + AMP | cytosol | - | k141_1340_3 | -
Alpha-D-Glucose 1-epimerase | D-Glucose ⇌ Beta-D-Glucose | cytosol | - | - | -
ATP D-glucose 6-phosphotransferase | ATP + Beta-D-Glucose → ADP + Beta D glucose 6 phosphate + H+ | cytosol | - | k141_1347_2 | -
Gluconokinase | ATP + D-Gluconate → 6-Phospho-D-gluconate + ADP + H+ | cytosol | - | k141_1339_3 | -
Aldose 1-epimerase | Alpha D-glucose ⇌ D-Glucose | cytosol | 5.1.3.3 | k141_340_3 | -
Hexokinase (D-glucose:ATP) | ATP + D-Glucose → ADP + D-Glucose 6-phosphate + H+ | cytosol | - | k141_1347_2 | -
Ribokinase reversible | ATP + D-Ribose → ADP + Alpha-D-Ribose 5-phosphate + H+ | cytosol | - | k141_2026_3 | -